C_symbiosum (DriesClose/Validation-PaRMMoSaHN): flavin biosynthesis I (bacteria and plants)
Organism: an organism or community that the file does not name
10 reactions and 5 genes.

reaction | equation | compartment | EC | gene rule | PMID
rxn00300_c0: GTP 7,8-8,9-dihydrolase (diphosphate-forming) | 3 H2O + GTP -> PPi + 3 H+ + Formate + 2,5-Diamino-6-(5'-phosphoribosylamino)-4-pyrimidineone | cytosol | 3.5.4.25 | NOEMGP_18940 | -
rxn02475_c0: 2,5-Diamino-6-hydroxy-4-(5-phosphoribosylamino)-pyrimidine 2-aminohydrolase | H2O + H+ + 2,5-Diamino-6-(5'-phosphoribosylamino)-4-pyrimidineone -> NH3 + 5-Amino-6--5-phosphoribosylaminouracil | cytosol | 3.5.4.26 | NOEMGP_18930 | -
rxn02474_c0: 5-amino-6-(5-phosphoribitylamino)uracil:NADP+ 1'-oxidoreductase | NADP + 5-Amino-6--5-phosphoribitylaminouracil <-> H+ + NADPH + 5-Amino-6--5-phosphoribosylaminouracil | cytosol | 1.1.1.193 | NOEMGP_18930 | -
rxn05040_c0: D-ribulose 5-phosphate formate-lyase (L-3,4-dihydroxybutan-2-one 4-phosphate-forming) | D-Ribulose5-phosphate -> H+ + Formate + 3-4-dihydroxy-2-butanone4-phosphate | cytosol | 4.1.99.12 | NOEMGP_18940 | -
rxn03080_c0: 5-amino-6-(D-ribitylamino)uracil butanedionetransferase | 4--1-D-Ribitylamino-5-aminouracil + 3-4-dihydroxy-2-butanone4-phosphate <-> 2 H2O + Phosphate + H+ + 6-7-Dimethyl-8--1-D-ribityllumazine | cytosol | 2.5.1.78 | NOEMGP_18945 | -
rxn00048_c0: 6,7-Dimethyl-8-(1-D-ribityl)lumazine:6,7-dimethyl-8-(1-D-ribityl)lumazine 2,3-butanediyltransferase | H+ + 2 6-7-Dimethyl-8--1-D-ribityllumazine -> Riboflavin + 4--1-D-Ribitylamino-5-aminouracil | cytosol | 2.5.1.9 | NOEMGP_18935 | -
rxn00392_c0: ATP:riboflavin 5'-phosphotransferase | Riboflavin + ATP -> H+ + ADP + FMN | cytosol | 2.7.1.26 | NOEMGP_09390 | -
rxn00122_c0: ATP:FMN adenylyltransferase | ATP + FMN <-> PPi + FAD | cytosol | 2.7.7.2 | NOEMGP_09390 | -
rxn10506_c0: 2,5-diamino-6-ribitylamino-4(3H)-pyrimidinone 5'-phosphate deaminase | H2O + H+ + 2,5-diamino-6-ribitylamino-4(3H)-pyrimidinone 5'-phosphate -> NH3 + 5-Amino-6--5-phosphoribitylaminouracil | cytosol | 3.5.4.26 | NOEMGP_18930 | -
rxn05039_c0: pyrimidine phosphatase | H2O + 5-Amino-6--5-phosphoribitylaminouracil -> Phosphate + 4--1-D-Ribitylamino-5-aminouracil | cytosol | 3.1.3.104 | - | -